AOryzifermentans (Anna-cell/mimeco): Rubisco shunt
Organism: an organism or community that the file does not name
25 reactions and 8 genes.

- 2-Phospho-D-glycerate <-> H2O + Phosphoenolpyruvate in the cytosol. 2-phospho-D-glycerate hydro-lyase (phosphoenolpyruvate-forming) (EC 4.2.1.11), encoded by WP_035351467.1.
- H+ + ADP + Phosphoenolpyruvate -> Pyruvate + ATP in the cytosol. ATP:pyruvate 2-O-phosphotransferase (EC 2.7.1.40), encoded by WP_006117137.1.
- H+ + Phosphoenolpyruvate + GDP -> Pyruvate + GTP in the cytosol. GTP:pyruvate 2-O-phosphotransferase (EC 2.7.1.40), encoded by WP_006117137.1.
- H+ + Phosphoenolpyruvate + CDP -> Pyruvate + CTP in the cytosol. CTP:pyruvate 2-O-phosphotransferase (EC 2.7.1.40), encoded by WP_006117137.1.
- H+ + UDP + Phosphoenolpyruvate -> Pyruvate + UTP in the cytosol. UTP:pyruvate 2-O-phosphotransferase (EC 2.7.1.40), encoded by WP_006117137.1.
- H+ + Phosphoenolpyruvate + IDP -> Pyruvate + ITP in the cytosol. ITP:pyruvate 2-O-phosphotransferase (EC 2.7.1.40), encoded by WP_006117137.1.
- H+ + Phosphoenolpyruvate + dADP -> Pyruvate + dATP in the cytosol. dATP:pyruvate 2-O-phosphotransferase (EC 2.7.1.40), encoded by WP_006117137.1.
- H+ + Phosphoenolpyruvate + dGDP -> Pyruvate + dGTP in the cytosol. dGTP:pyruvate 2-O-phosphotransferase (EC 2.7.1.40), encoded by WP_006117137.1.
- H+ + Phosphoenolpyruvate + NDP -> Pyruvate + NTP in the cytosol. NTP:pyruvate O2-phosphotransferase (EC 2.7.1.40), encoded by WP_006117137.1.
- 2-Phospho-D-glycerate <-> 3-Phosphoglycerate in the cytosol. 2-Phospho-D-glycerate 2,3-phosphomutase (EC 5.4.2.12), encoded by WP_089178852.1.
- 3-Phospho-D-erythronate <-> H2O + Phosphoenol-4-deoxy-3-tetrulosonate in the cytosol. 3-Phospho-D-erythronate hydro-lyase (EC 4.2.1.11), encoded by WP_035351467.1.
- L-ribulose-5-phosphate <-> L-Xylulose 5-phosphate in the cytosol. Ribulose Phosphate 3 Epimerase (EC 5.1.3.1), encoded by WP_006116109.1.
- ribose-5-phosphate <-> D-Ribulose5-phosphate in the cytosol. D-ribose-5-phosphate aldose-ketose-isomerase (EC 5.3.1.6), encoded by WP_006115829.1.
- D-Ribulose5-phosphate <-> D-Xylulose5-phosphate in the cytosol. D-Ribulose-5-phosphate 3-epimerase (EC 5.1.3.1), encoded by WP_006116109.1.
- D-fructose-6-phosphate + Glyceraldehyde3-phosphate <-> D-Xylulose5-phosphate + D-Erythrose4-phosphate in the cytosol. D-Fructose 6-phosphate:D-glyceraldehyde-3-phosphate glycolaldehyde transferase (EC 2.2.1.1), encoded by WP_089178333.1 or WP_089179569.1.
- Glyceraldehyde3-phosphate + Sedoheptulose7-phosphate <-> ribose-5-phosphate + D-Xylulose5-phosphate in the cytosol. Sedoheptulose-7-phosphate:D-glyceraldehyde-3-phosphate glycolaldehyde transferase (EC 2.2.1.1), encoded by WP_089178333.1 or WP_089179569.1.
- ribose-5-phosphate + Aminofructose 6-phosphate <-> Sedoheptulose7-phosphate + Iminoerythrose 4-phosphate in the cytosol. sedoheptulose-7-phosphate:D-glyceraldehyde-3-phosphate glycolaldehydetransferase (EC 2.2.1.1), encoded by WP_089178333.1 or WP_089179569.1.
- Glyceraldehyde3-phosphate + Sedoheptulose7-phosphate <-> D-fructose-6-phosphate + D-Erythrose4-phosphate in the cytosol. sedoheptulose-7-phosphate:D-glyceraldehyde-3-phosphate glyceronetransferase (EC 2.2.1.2), encoded by WP_089179570.1.
- Glyceraldehyde3-phosphate + 6-O-phosphonato-beta-D-fructofuranose <-> D-Xylulose5-phosphate + D-Erythrose4-phosphate in the cytosol. beta-D-Fructose 6-phosphate:D-glyceraldehyde-3-phosphate glycolaldehyde transferase (EC 2.2.1.1), encoded by WP_089178333.1 or WP_089179569.1.
- TPP + D-Xylulose5-phosphate <-> Glyceraldehyde3-phosphate + 2-(1,2-Dihydroxyethyl)-TPP in the cytosol. D-xylulose-5-phosphate:thiamin diphosphate glycolaldehydetransferase (EC 2.2.1.1), encoded by WP_089178333.1 or WP_089179569.1.
- Glyceraldehyde3-phosphate + Sedoheptulose7-phosphate <-> D-Xylulose5-phosphate + alpha-D-Ribose 5-phosphate in the cytosol. Sedoheptulose-7-phosphate:D-glyceraldehyde-3-phosphate glycolaldehyde transferase (EC 2.2.1.1), encoded by WP_089178333.1 or WP_089179569.1.
- alpha-D-Ribose 5-phosphate <-> D-Ribulose5-phosphate in the cytosol. D-ribose-5-phosphate aldose-ketose-isomerase (EC 5.3.1.6), encoded by WP_006115829.1.
- Aminofructose 6-phosphate + alpha-D-Ribose 5-phosphate <-> Sedoheptulose7-phosphate + Iminoerythrose 4-phosphate in the cytosol. sedoheptulose-7-phosphate:D-glyceraldehyde-3-phosphate glycolaldehydetransferase (EC 2.2.1.1), encoded by WP_089178333.1 or WP_089179569.1.
- TPP + Sedoheptulose7-phosphate <-> ribose-5-phosphate + 2-(1,2-Dihydroxyethyl)-TPP in the cytosol. D-Sedoheptulose-7-phosphate:thiamin diphosphate glycolaldehydetransferase (EC 2.2.1.1), encoded by WP_089178333.1 or WP_089179569.1.
- TPP + Sedoheptulose7-phosphate <-> 2-(1,2-Dihydroxyethyl)-TPP + alpha-D-Ribose 5-phosphate in the cytosol. D-Sedoheptulose-7-phosphate:thiamin diphosphate glycolaldehydetransferase (EC 2.2.1.1), encoded by WP_089178333.1 or WP_089179569.1.